380_genome (pavan-kumar-s/community_modelling): PWY-8148
Organism: an organism or community that the file does not name
6 reactions and 1 gene.

- ATP + NAD => H+ + ADP + NADP in the cytosol. ATP:NAD+ 2'-phosphotransferase (EC 2.7.1.23), encoded by NODE_7_322646_323467.
- NAD + GTP => H+ + NADP + GDP in the cytosol. NAD kinase (GTP) (EC 2.7.1.23), encoded by NODE_7_322646_323467.
- NAD + dATP => H+ + NADP + dADP in the cytosol. NAD kinase (dATP) (EC 2.7.1.23), encoded by NODE_7_322646_323467.
- NAD + dGTP => H+ + NADP + dGDP in the cytosol. NAD kinase (dGTP) (EC 2.7.1.23), encoded by NODE_7_322646_323467.
- NAD + dCTP => H+ + NADP + dCDP in the cytosol. NAD kinase (dCTP) (EC 2.7.1.23), encoded by NODE_7_322646_323467.
- NAD + TTP => H+ + NADP + dTDP in the cytosol. NAD kinase (dTTP) (EC 2.7.1.23), encoded by NODE_7_322646_323467.